One subsystem of nies144 (asaldivar93/haematococcus_lacustris), a genome-scale metabolic model of an organism or community that the file does not name: 25 reactions and 6 genes.

- 4-Aminobutanoate + L-Histidine => H2O + Homocarnosine in the cytoplasm. alpha-Aminobutyryl histidine hydrolase (EC 3.4.13.18, 3.4.13.20, 3.4.13.3), no gene assigned.
- L-Arginine + H+ + H2O => L-Citrulline + Ammonium in the cytoplasm. arginine deiminase (EC 3.5.3.6), no gene assigned.
- L-Arginine + ATP + tRNA(Arg) => AMP + L-Arginyl-tRNA(Arg) + Diphosphate in the cytoplasm. arginine---tRNA ligase, no gene assigned.
- L-Glutamate 5-phosphate + H+ + NADPH => L-Glutamate 5-semialdehyde + NADP+ + Phosphate in the cytoplasm. glutamate-5-semialdehyde dehydrogenase (EC 1.2.1.41), encoded by GFH07866.1.
- L-Glutamate 5-semialdehyde <=> 1-Pyrroline-5-carboxylate + H+ + H2O in the cytoplasm. Glutamate semialdehyde conversion, no gene assigned.
- 1-Pyrroline-5-carboxylate + 2 H+ + NADPH => NADP+ + L-Proline in the cytoplasm. pyrroline-5-carboxylate reductase (EC 1.5.1.2), encoded by GFH29596.1 or GFH29596.1.
- L-Glutamate 5-phosphate + H+ + NADPH => L-Glutamate 5-semialdehyde + NADP+ + Phosphate in the mitochondrion. glutamate-5-semialdehyde dehydrogenase, mitochondria (EC 1.2.1.41), encoded by GFH07866.1.
- 2-Oxoglutarate + L-Ornithine <=> L-Glutamate 5-semialdehyde + L-Glutamate in the mitochondrion. L-Ornithine:2-oxo-acid aminotransferase (EC 2.6.1.13), encoded by GFH15472.1.
- N-Acetyl-L-glutamate 5-semialdehyde + L-Glutamate <=> N2-Acetyl-L-ornithine + 2-Oxoglutarate in the mitochondrion. acetylornithine transaminase, mitochondria, encoded by GFH15472.1.
- L-Glutamate 5-phosphate + H+ + NADPH => L-Glutamate 5-semialdehyde + NADP+ + Phosphate in the glyoxysome. glutamate-5-semialdehyde dehydrogenase, glyoxysome (EC 1.2.1.41), encoded by GFH07866.1.
- 1-Pyrroline-5-carboxylate + 2 H+ + NADPH => NADP+ + L-Proline in the mitochondrion. pyrroline-5-carboxylate reductase, mitochondria (EC 1.5.1.2), encoded by GFH29596.1 or GFH29596.1.
- L-Arginine + H+ + H2O => L-Ornithine + Urea in the cytoplasm. L-Arginine amidinohydrolase, no gene assigned.
- H+ + H2O + Urea => CO2 + 2 Ammonium in the cytoplasm. Urea amidohydrolase, no gene assigned.
- H2O + O2 + L-Phenylalanine => Hydrogen peroxide + Ammonium + Phenylpyruvate in the chloroplast. L-Phenylalanine:oxygen oxidoreductase (deaminating), no gene assigned.
- trans-4-Hydroxy-L-proline (protein-linked) + NADP+ => 2 H+ + NADPH + 1-pyrroline-5-carboxylate in the cytoplasm. trans-4-Hydroxy-L-proline:NADP+ 5-oxidoreductase, encoded by GFH29596.1.
- H+ + H2O + 1-pyrroline-5-carboxylate => L-4-Hydroxyglutamate semialdehyde in the cytoplasm. L 1 Pyrroline 3 hydroxy 5 carboxylate spontaneous conversion to L 4 Hydroxyglutamate semialdehyde, no gene assigned.
- H2O + NAD+ + L-4-Hydroxyglutamate semialdehyde => 2 H+ + NADH + L-erythro-4-Hydroxyglutamate in the cytoplasm. L 4 hydroxyglutamate semialdehyde dehydrogenase, no gene assigned.
- 2-Oxoglutarate + L-erythro-4-Hydroxyglutamate => L-Glutamate + (4R)-4-Hydroxy-2-oxoglutarate in the cytoplasm. L erythro 4 Hydroxyglutamate2 oxoglutarate aminotransferase (EC 2.6.1.23), no gene assigned.
- (4R)-4-Hydroxy-2-oxoglutarate <=> Glyoxylate + Pyruvate in the cytoplasm. 4-hydroxy-2-oxoglutarate glyoxylate-lyase (pyruvate-forming), no gene assigned.
- N-Acetyl-L-glutamate 5-semialdehyde + L-Glutamate <=> N2-Acetyl-L-ornithine + 2-Oxoglutarate in the cytoplasm. acetylornithine transaminase (EC 2.6.1.11), encoded by GFH15472.1.
- N2-Acetyl-L-ornithine + H2O => Acetate + L-Ornithine in the cytoplasm. acetylornithine deacetylase aminoacylase, encoded by GFH05615.1.
- N2-Acetyl-L-ornithine + L-Glutamate => N-Acetyl-L-glutamate + L-Ornithine in the cytoplasm. glutamate N-acetyltransferase, encoded by GFH08027.1.
- N2-Acetyl-L-ornithine + Carbamoyl phosphate <=> H+ + Phosphate + accitl in the cytoplasm. carbamoyl-phosphate:N2-acetyl-L-ornithine carbamoyltransferase, encoded by GFH21311.1.
- H+ + H2O + accitl => Acetate + L-Citrulline in the cytoplasm. N-acetyl-L-citrulline amidohydrolase, encoded by GFH05615.1.
- trans-4-Hydroxy-L-proline (protein-linked) + NAD+ => 2 H+ + NADH + 1-pyrroline-5-carboxylate in the cytoplasm. trans-4-Hydroxy-L-proline:NADP+ 5-oxidoreductase, encoded by GFH29596.1.

Subsystem: G_Arginine and proline metabolism